One subsystem of GCF_964063155.1_Pediococcus_parvulus_IOEB-9646_protein_gapfilled_noO2_appliedMedium (Shinzen31/content), a genome-scale metabolic model of an organism or community that the file does not name: 9 reactions and 7 genes.
The model file names no subsystems; reactions are grouped by the subsystem or pathway that their identifiers have in BiGG, VMH, KEGG or MetaCyc, so a group may be only a fragment of its pathway.

1. D-Fructose 1-phosphate D-glyceraldehyde-3-phosphate-lyase, EC 4.1.2.13
   D-fructose-1-phosphate <-> D-Glyceraldehyde + Glycerone-phosphate  (cytosol)
   Genes: WP_057784668.1

2. L-Rhamnulose-1-phosphate lactaldehyde-lyase, EC 4.1.2.19
   L-Rhamnulose 1-phosphate <-> Glycerone-phosphate + L-Lactaldehyde  (cytosol)
   Genes: WP_367365473.1

3. L-Rhamnose ketol-isomerase, EC 5.3.1.14
   L-Rhamnose <-> L-Rhamnulose  (cytosol)
   Genes: WP_367365474.1

4. L-Rhamnose ketol-isomerase, EC 5.3.1.14
   beta-L-Rhamnose <-> L-Rhamnulose  (cytosol)
   Genes: WP_367365474.1

5. ATP:L-rhamnulose 1-phosphotransferase, EC 2.7.1.5
   ATP + L-Rhamnulose -> ADP + H+ + L-Rhamnulose 1-phosphate  (cytosol)
   Genes: WP_367365475.1

6. L-Rhamnose ketol-isomerase, EC 5.3.1.14
   alpha-L-Rhamnose <-> L-Rhamnulose  (cytosol)
   Genes: WP_367365474.1

7. ATP:D-fructose-1-phosphate 6-phosphotransferase, EC 2.7.1.56
   ATP + D-fructose-1-phosphate -> D-fructose-1,6-bisphosphate + ADP + H+  (cytosol)
   Genes: WP_057783889.1

8. Protein-N(pai)-phosphohistidine:sugar N(pai)-phosphotransferase, EC 2.7.1.69
   L-Sorbose + Protein N-pros-phosphohistidine <-> L-Sorbose 1P + Protein histidine  (cytosol)
   Genes: WP_367365652.1

9. D-Mannose 6-phosphate 1,6-phosphomutase, EC 5.4.2.8
   D-mannose-6-phosphate <-> D-Mannose1-phosphate  (cytosol)
   Genes: WP_367365670.1

Genes: WP_367365473.1, WP_057784668.1, WP_367365474.1, WP_057783889.1, WP_367365652.1, WP_367365475.1, WP_367365670.1

Subsystem: Fructose and mannose metabolism